Arginine and proline metabolism in Gracilibacillus timonensis Marseille P2481
Subsystem of EMBL GEMs Gracilibacillus timonensis Marseille P2481, a genome-scale metabolic model of Gracilibacillus timonensis Marseille P2481. It holds 23 reactions and 20 genes.
The model file names no subsystems; reactions are grouped by the subsystem or pathway that their identifiers have in BiGG, VMH, KEGG or MetaCyc, so a group may be only a fragment of its pathway.

1. Adenosylmethionine decarboxylase (ADMDC), EC 4.1.1.50
   S-Adenosyl-L-methionine + H+ -> S-Adenosylmethioninamine + CO2  (cytosol)
   Genes: WP_066194696.1

2. Spermidine synthase (SPMS), EC 2.5.1.16
   S-Adenosylmethioninamine + Putrescine -> 5-Methylthioadenosine + H+ + Spermidine  (cytosol)
   Genes: WP_066194150.1 or WP_066194923.1

3. Methylthioadenosine nucleosidase (MTAN), EC 3.2.2.9
   5-Methylthioadenosine + H2O -> 5-Methylthio-D-ribose + Adenine  (cytosol)
   Genes: WP_066194271.1

4. 5-methylthioribose kinase (MTRK), EC 2.7.1.100
   5-Methylthio-D-ribose + ATP -> ADP + H+ + 5-Methylthio-5-deoxy-D-ribose 1-phosphate  (cytosol)

5. 5-methylthioribose-1-phosphate isomerase (MTRI), EC 5.3.1.23
   5-Methylthio-5-deoxy-D-ribose 1-phosphate <-> 5-Methylthio-5-deoxy-D-ribulose 1-phosphate  (cytosol)

6. 5-Methylthio-5-deoxy-D-ribulose 1-phosphate dehydratase (MDRPD), EC 4.2.1.109
   5-Methylthio-5-deoxy-D-ribulose 1-phosphate -> H2O + 2,3-diketo-5-methylthio-1-phosphopentane  (cytosol)

7. 2,3-diketo-5-methylthio-1-phosphopentane degradation reaction (DKMPPD)
   H2O + O2 + 2,3-diketo-5-methylthio-1-phosphopentane -> Formate + 2 H+ + Phosphate + 2-keto-4-methylthiobutyrate  (cytosol)

8. 2-keto-4-methylthiobutyrate transamination (UNK3), EC 2.6.1.5, 2.6.1.57
   L-Glutamate + 2-keto-4-methylthiobutyrate -> 2-Oxoglutarate + L-Methionine  (cytosol)
   Genes: WP_066187874.1

9. 4-aminobutyrate transaminase (ABTA), EC 2.6.1.19
   4-Aminobutanoate + 2-Oxoglutarate -> L-Glutamate + Succinic semialdehyde  (cytosol)
   Genes: WP_066188558.1

10. N-acetylglutamate synthase (ACGS), EC 2.3.1.1
   Acetyl-CoA + L-Glutamate -> N-Acetyl-L-glutamate + Coenzyme A + H+  (cytosol)
   Genes: WP_066188567.1

11. Acetylglutamate kinase (ACGK), EC 2.7.2.8
   N-Acetyl-L-glutamate + ATP -> N-Acetyl-L-glutamyl 5-phosphate + ADP  (cytosol)
   Genes: WP_066188564.1

12. N-acetyl-g-glutamyl-phosphate reductase (AGPR), EC 1.2.1.38
   N-Acetyl-L-glutamate 5-semialdehyde + Nicotinamide adenine dinucleotide phosphate + Phosphate <-> N-Acetyl-L-glutamyl 5-phosphate + H+ + Nicotinamide adenine dinucleotide phosphate - reduced  (cytosol)
   Genes: WP_066188571.1

13. Acetylornithine transaminase (ACOTA), EC 2.6.1.11
   N2-Acetyl-L-ornithine + 2-Oxoglutarate <-> N-Acetyl-L-glutamate 5-semialdehyde + L-Glutamate  (cytosol)
   Genes: WP_066188558.1

14. Glutamate 5-kinase (GLU5K), EC 2.7.2.11
   ATP + L-Glutamate -> ADP + L-Glutamate 5-phosphate  (cytosol)
   Genes: WP_066193563.1

15. Glutamate-5-semialdehyde dehydrogenase (G5SD), EC 1.2.1.41
   L-Glutamate 5-phosphate + H+ + Nicotinamide adenine dinucleotide phosphate - reduced -> L-Glutamate 5-semialdehyde + Nicotinamide adenine dinucleotide phosphate + Phosphate  (cytosol)
   Genes: WP_066193562.1

16. L-glutamate 5-semialdehyde dehydratase (spontaneous) (G5SADs)
   L-Glutamate 5-semialdehyde -> 1-Pyrroline-5-carboxylate + H+ + H2O  (cytosol)
   Genes: none (spontaneous)

17. Pyrroline-5-carboxylate reductase (P5CR), EC 1.5.1.2
   1-Pyrroline-5-carboxylate + 2 H+ + Nicotinamide adenine dinucleotide phosphate - reduced -> Nicotinamide adenine dinucleotide phosphate + L-Proline  (cytosol)
   Genes: WP_066196599.1 or WP_078060173.1

18. Ornithine transaminase (ORNTA), EC 2.6.1.13
   2-Oxoglutarate + Ornithine -> L-Glutamate + L-Glutamate 5-semialdehyde  (cytosol)
   Genes: WP_066188558.1

19. 5  methylthioadenosine phosphorylase (MTAP), EC 2.4.2.28
   5-Methylthioadenosine + Phosphate -> Adenine + 5-Methylthio-5-deoxy-D-ribose 1-phosphate  (cytosol)

20. Agmatinase (AGMT), EC 3.5.3.11
   Agmatine + H2O -> Putrescine + Urea  (cytosol)
   Genes: WP_066190280.1

21. Argininosuccinate synthase (ARGSS), EC 6.3.4.5
   L-Aspartate + ATP + L-Citrulline -> AMP + N(omega)-(L-Arginino)succinate + H+ + Diphosphate  (cytosol)
   Genes: WP_066187599.1

22. Argininosuccinate lyase (ARGSL), EC 4.3.2.1
   N(omega)-(L-Arginino)succinate <-> L-Arginine + Fumarate  (cytosol)
   Genes: WP_066187596.1

23. Carbamoyl-phosphate synthase (glutamine-hydrolysing) (CBPS), EC 6.3.5.5
   2 ATP + L-Glutamine + H2O + Bicarbonate -> 2 ADP + Carbamoyl phosphate + L-Glutamate + 2 H+ + Phosphate  (cytosol)
   Genes: (WP_066187591.1 and WP_066187593.1) or (WP_066187593.1 and WP_066194076.1) or (WP_066194076.1 and WP_066194078.1)